Lysine biosynthesis in Rahnella aquatilis HX2
Subsystem of Path2Models BMID000000141968, a genome-scale metabolic model of Rahnella aquatilis HX2. It holds 16 reactions and 25 genes.
The model assigns no subsystems; reactions are grouped by the KEGG pathway of their KEGG reaction, so a group may be only a fragment of its pathway. Arrows are two-way because the pipeline did not curate directions.

reaction | equation | compartment | EC | gene rule | PMID
ATP:L-aspartate 4-phosphotransferase | ATP + L-aspartate(1-) <=> 4-phosphonato-L-aspartic acid(2-) + ADP | intracellular | 2.7.2.4 | Q7S_19345 or Q7S_20840 or Q7S_21865 | -
L-Aspartate-4-semialdehyde:NADP+ oxidoreductase (phosphorylating) | H(+) + 4-phosphonato-L-aspartic acid(2-) + NADPH <=> L-aspartate 4-semialdehyde + NADP(+) + phosphate | intracellular | 1.2.1.11 | Q7S_01010 | -
L-Homoserine:NAD+ oxidoreductase | H(+) + NADH(2-) + L-aspartate 4-semialdehyde <=> L-homoserine zwitterion + NAD(+) | intracellular | 1.1.1.3 | Q7S_19345 or Q7S_21865 | -
L-homoserine:NADP+ oxidoreductase | H(+) + L-aspartate 4-semialdehyde + NADPH <=> L-homoserine zwitterion + NADP(+) | intracellular | 1.1.1.3 | Q7S_19345 or Q7S_21865 | -
2,3,4,5-Tetrahydrodipicolinate:NADP+ oxidoreductase | H(+) + NADPH + (S)-2,3-dihydrodipicolinate <=> (S)-2,3,4,5-tetrahydrodipicolinate(2-) + NADP(+) | intracellular | 1.3.1.26 | Q7S_19240 | -
2,3,4,5-Tetrahydrodipicolinate:NAD+ oxidoreductase | H(+) + NADH(2-) + (S)-2,3-dihydrodipicolinate <=> (S)-2,3,4,5-tetrahydrodipicolinate(2-) + NAD(+) | intracellular | 1.3.1.26 | Q7S_19240 | -
Succinyl-CoA:2,3,4,5-tetrahydropyridine-2,6-dicarboxylate N-succinyltransferase | H2O + (S)-2,3,4,5-tetrahydrodipicolinate(2-) + succinyl-CoA(5-) <=> CoA + L-2-succinylamino-6-oxoheptanedioate(3-) | intracellular | 2.3.1.117 | Q7S_04050 | -
N-Succinyl-L-2,6-diaminoheptanedioate:2-oxoglutarate amino-transferase | L-2-succinylamino-6-oxoheptanedioate(3-) + L-glutamate <=> N-(3-carboxylatopropionyl)-LL-2,6-diaminopimelate(2-) + 2-oxoglutarate | intracellular | 2.6.1.17 | Q7S_01415 | -
acetyl-CoA:2-oxoglutarate C-acetyltransferase (thioester-hydrolysing, carboxymethyl forming) | H2O + 2-oxoglutarate + acetyl-CoA(4-) <=> H(+) + (2R)-homocitrate + CoA | intracellular | 2.3.3.14, 4.1.3.21 | Q7S_25861 | -
2-Hydroxybutane-1,2,4-tricarboxylate hydro-lyase | H2O + but-1-ene-1,2,4-tricarboxylate <=> (2R)-homocitrate | intracellular | 4.2.1.114, 4.2.1.36, 4.2.1.79 | Q7S_12960 | -
N-Succinyl-LL-2,6-diaminoheptanedioate amidohydrolase | succinate(2-) + (2S,6S)-2,6-diaminopimelic acid dizwitterion <=> N-(3-carboxylatopropionyl)-LL-2,6-diaminopimelate(2-) + H2O | intracellular | 3.5.1.18 | Q7S_08065 or Q7S_12260 or Q7S_16410 | -
L-aspartate-4-semialdehyde hydro-lyase [adding pyruvate and cyclizing; (2S,4S)-4-hydroxy-2,3,4,5-tetrahydrodipicolinate-forming] | pyruvate + L-aspartate 4-semialdehyde <=> H(+) + H2O + (4S)-4-hydroxy-2,3,4,5-tetrahydro-(2S)-dipicolinate | intracellular | 4.3.3.-, 4.3.3.7 | Q7S_08050 or Q7S_12200 or Q7S_13765 or Q7S_16465 or Q7S_18005 or Q7S_22921 or Q7S_24096 | -
UDP-N-acetylmuramoyl-L-alanyl-D-glutamyl-meso-2,6-diaminoheptanedioate:D-alanyl-D-alanine ligase(ADP-forming) | H(+) + UDP-N-acetylmuramoyl-L-alanyl-D-glutamyl-6-carboxy-L-lysyl-D-alanyl-D-alanine + ADP + phosphate <=> UDP-N-acetylmuramoyl-L-alanyl-D-gamma-glutamyl-meso-2,6-diaminoheptanedioate(4-) + ATP + D-alanyl-D-alanine | intracellular | 6.3.2.10, 6.3.2.15 | Q7S_19020 | -
UDP-N-acetylmuramoyl-L-alanyl-D-glutamate:(L)-meso-2,6-diaminoheptanedioate gamma-ligase (ADP-forming) | H(+) + UDP-N-acetylmuramoyl-L-alanyl-D-gamma-glutamyl-meso-2,6-diaminoheptanedioate(4-) + ADP + phosphate <=> ATP + meso-2,6-diaminopimelic acid dizwitterion + UDP-N-acetylmuramoyl-L-alanyl-D-glutamate(4-) | intracellular | 6.3.2.13 | Q7S_19025 | -
LL-2,6-Diaminoheptanedioate 2-epimerase | (2S,6S)-2,6-diaminopimelic acid dizwitterion <=> meso-2,6-diaminopimelic acid dizwitterion | intracellular | 5.1.1.7 | Q7S_13245 or Q7S_21580 | -
meso-2,6-diaminoheptanedioate carboxy-lyase (L-lysine-forming) | H(+) + meso-2,6-diaminopimelic acid dizwitterion <=> CO(2) + L-lysinium(1+) | intracellular | 4.1.1.20 | Q7S_03835 or Q7S_23921 | -

Genes: Q7S_19345, Q7S_20840, Q7S_21865, Q7S_01010, Q7S_19020, Q7S_08050, Q7S_12200, Q7S_13765, Q7S_16465, Q7S_18005, Q7S_22921, Q7S_24096, Q7S_19240, Q7S_04050, Q7S_01415, Q7S_08065, Q7S_12260, Q7S_16410, Q7S_13245, Q7S_21580, Q7S_03835, Q7S_23921, Q7S_25861, Q7S_19025, Q7S_12960